AGORA2 Campylobacter jejuni subsp jejuni 55037: Cell wall biosynthesis
Organism: Campylobacter jejuni subsp jejuni 55037
25 reactions and 29 genes.

reaction | equation | compartment | EC | gene rule | PMID
CDPEAS: R07384 | CMP + 2 H+ + Plasmenylethanolamine <-> 1-Alkenyl-2-acylglycerol + CDP-ethanolamine(1-) | cytosol | - | WP_002867005.1 or CJE12_RS06610 | -
ETHAAL: Ethanolamine ammonia-lyase | Ethanolamine -> Acetaldehyde + Ammonium | cytosol | 4.3.1.7 | WP_002877716.1 or WP_002877927.1 or CJE12_RS01270 or WP_002877369.1 or CJE12_RS03655 | -
G1PACT: glucosamine-1-phosphate N-acetyltransferase | Acetyl-CoA + D-Glucosamine 1-phosphate -> N-Acetyl-D-glucosamine 1-phosphate + CoA + H+ | cytosol | 2.3.1.157 | 889218.3.696_5_4.peg | -
GLNSP1: glutamine synthetase (uaaAgld) | ATP + Ammonium + Undecaprenyl-diphospho-N-acetylmuramoyl-(N-acetylglucosamine)-L-alanyl-D-glutamyl-L-lysyl-D-alanyl-D-alanine -> ADP + H+ + phosphate + Undecaprenyl-diphospho-N-acetylmuramoyl-(N-acetylglucosamine)-L-alanyl-D-glutaminyl-L-lysyl-D-alanyl-D-alanine | cytosol | 6.3.1.2 | CJE12_RS06415 | -
HDG3PACT: Hexadecanoyl(palmitoyl)-glycerol-3-phosphate O-acyltransferase | Glycerol 3-phosphate + fa6coa,Iso-C16:0 CoA Isohexadecanoyl-CoA <-> 1-hexadecanoyl-sn-glycerol 3-phosphate + CoA | cytosol | - | WP_002860289.1 or (CJE12_RS06990 and CJE12_RS07130) | -
PGAMT: phosphoglucosamine mutase | D-Glucosamine 1-phosphate <-> D-Glucosamine 6-phosphate | cytosol | 5.4.2.10 | 889218.3.1027_3.peg or 889218.3.921_3.peg | -
SGAT: Stearoyl-glycerol-3-phosphate O-acyltransferase | Glycerol 3-phosphate + Stearoyl-CoA (n-C18:0CoA) -> 1-octadecanoyl-sn-glycerol 3-phosphate + CoA | cytosol | - | WP_002860289.1 or (CJE12_RS06990 and CJE12_RS07130) | -
TDG3PACT: Tetradecanoyl-CoA(myristoyl)-glycerol-3-phosphate O-acyltransferase | Glycerol 3-phosphate + Tetradecanoyl-CoA (n-C14:0CoA) <-> 1-tetradecanoyl-sn-glycerol 3-phosphate + CoA | cytosol | - | WP_002860289.1 or (CJE12_RS06990 and CJE12_RS07130) | -
TDPDRE: DTDP-4-Dehydrorhamnose 3, 5-Epimerase | dTDP-4-dehydro-6-deoxy-alpha-D-glucose(2-) -> dTDP-4-dehydro-6-deoxy-L-mannose(2-) | cytosol | 5.1.3.13 | - | -
UAPGR: UDP-N-acetylenolpyruvoylglucosamine reductase | H+ + NADPH + UDP-N-acetyl-3-O-(1-carboxyvinyl)-D-glucosamine -> NADP+ + UDP-N-acetylmuramate | cytosol | 1.1.1.158 | CJE12_RS05815 or WP_002866834.1 | -
UAMAS: UDP-N-acetylmuramoyl-L-alanine synthetase | L-alanine + ATP + UDP-N-acetylmuramate -> ADP + H+ + phosphate + UDP-N-acetylmuramoyl-L-alanine | cytosol | 6.3.2.8 | CJE12_RS02145 | -
UAMAGS: UDP-N-acetylmuramoyl-L-alanyl-D-glutamate synthetase | ATP + D-Glutamate + UDP-N-acetylmuramoyl-L-alanine -> ADP + H+ + phosphate + UDP-N-acetylmuramoyl-L-alanyl-D-glutamate | cytosol | 6.3.2.9 | WP_002867006.1 or CJE12_RS06605 | -
AMAGLL: UDP-N-acetylmuramoyl-L-alanyl-D-glutamate:L-lysine ligase | ATP + L-lysine + UDP-N-acetylmuramoyl-L-alanyl-D-glutamate <-> ADP + H+ + phosphate + UDP-N-acetylmuramoyl-L-alanyl-alpha-D-glutamyl-L-lysine | cytosol | - | CJE12_RS05335 or WP_002860439.1 | -
UAAGDS: UDP-N-acetylmuramoyl-L-alanyl-D-glutamyl-meso-2,6-diaminopimelate synthetase | meso-2,6-Diaminoheptanedioate + ATP + UDP-N-acetylmuramoyl-L-alanyl-D-glutamate -> ADP + H+ + phosphate + UDP-N-acetylmuramoyl-L-alanyl-D-gamma-glutamyl-meso-2,6-diaminopimelate | cytosol | 6.3.2.13 | CJE12_RS01470 or WP_002866612.1 | -
UGMDDS: UDP-N-acetylmuramoyl-L-alanyl-D-glutamyl-meso-2,6-diaminopimeloyl-D-alanyl-D-alanine synthetase | D-Alanyl-D-alanine + ATP + UDP-N-acetylmuramoyl-L-alanyl-D-gamma-glutamyl-meso-2,6-diaminopimelate -> ADP + H+ + phosphate + UDP-N-acetylmuramoyl-L-alanyl-D-glutamyl-meso-2,6-diaminopimeloyl-D-alanyl-D-alanine | cytosol | 6.3.2.15 | - | -
PAPPT3: phospho-N-acetylmuramoyl-pentapeptide-transferase (meso-2,6-diaminopimelate) | Undecaprenyl phosphate + UDP-N-acetylmuramoyl-L-alanyl-D-glutamyl-meso-2,6-diaminopimeloyl-D-alanyl-D-alanine -> Undecaprenyl-diphospho-N-acetylmuramoyl-L-alanyl-D-glutamyl-meso-2,6-diaminopimeloyl-D-alanyl-D-alanine + UMP | cytosol | 2.7.8.13 | CJE12_RS06610 or WP_002867005.1 | -
UAGPT3: UDP-N-acetylglucosamine-N-acetylmuramyl-(pentapeptide)pyrophosphoryl-undecaprenol N-acetylglucosamine transferase | UDP-N-acetyl-alpha-D-glucosamine(2-) + Undecaprenyl-diphospho-N-acetylmuramoyl-L-alanyl-D-glutamyl-meso-2,6-diaminopimeloyl-D-alanyl-D-alanine -> H+ + Undecaprenyl-diphospho-N-acetylmuramoyl-(N-acetylglucosamine)-L-ala-D-glu-meso-2,6-diaminopimeloyl-D-ala-D-ala + UDP | cytosol | 2.4.1.227 | CJE12_RS02225 or WP_002866070.1 | -
GLNSP3: glutamine synthetase (uaagmda) | ATP + Ammonium + Undecaprenyl-diphospho-N-acetylmuramoyl-(N-acetylglucosamine)-L-ala-D-glu-meso-2,6-diaminopimeloyl-D-ala-D-ala -> ADP + H+ + phosphate + Undecaprenyl-diphospho-N-acetylmuramoyl-(N-acetylglucosamine)-L-alanyl-D-glutaminyl-meso-2,6-diaminopimeloyl-D-alanyl-D-alanine | cytosol | 6.3.1.2 | CJE12_RS06415 | -
PEPGLY: Peptidoglycan subunit synthesis | Peptidoglycan polymer (n-1 subunits) + H+ + Undecaprenyl-diphospho-N-acetylmuramoyl-(N-acetylglucosamine)-L-ala-D-glu-meso-2,6-diaminopimeloyl-D-ala-D-ala -> Peptidoglycan polymer (n subunits) + CO2 + Undecaprenyl diphosphate | cytosol | - | CJE12_RS02885 | -
UDCPDP: undecaprenyl-diphosphatase | H2O + Undecaprenyl diphosphate -> H+ + phosphate + Undecaprenyl phosphate | cytosol | 3.6.1.27 | CJE12_RS07405 | -
PAPPT2: phospho-N-acetylmuramoyl-pentapeptide-transferase (gamma-glutamate) | UDP-N-acetylmuramoyl-L-alanyl-gamma-D-glutamyl-L-lysyl-D-alanyl-D-alanine + Undecaprenyl phosphate -> Undecaprenyl-diphospho-N-acetylmuramoyl-L-alanyl-gamma-D-glutamyl-L-lysyl-D-alanyl-D-alanine + UMP | cytosol | 2.7.8.13 | WP_002867005.1 or CJE12_RS06610 | -
UAGPT2: UDP-N-acetylglucosamine-N-acetylmuramyl-(pentapeptide)pyrophosphoryl-undecaprenol N-acetylglucosamine transferase | Undecaprenyl-diphospho-N-acetylmuramoyl-L-alanyl-gamma-D-glutamyl-L-lysyl-D-alanyl-D-alanine + UDP-N-acetyl-alpha-D-glucosamine(2-) -> H+ + Undecaprenyl-diphospho-N-acetylmuramoyl-(N-acetylglucosamine)-L-alanyl-gamma-D-glutamyl-L-lysyl-D-alanyl-D-alanine + UDP | cytosol | 2.4.1.227 | CJE12_RS02225 or WP_002866070.1 | -
GLNSP2: glutamine synthetase (uaaGgla) | ATP + Ammonium + Undecaprenyl-diphospho-N-acetylmuramoyl-(N-acetylglucosamine)-L-alanyl-gamma-D-glutamyl-L-lysyl-D-alanyl-D-alanine -> ADP + H+ + phosphate + Undecaprenyl-diphospho-N-acetylmuramoyl-(N-acetylglucosamine)-L-alanyl-D-isoglutaminyl-L-lysyl-D-alanyl-D-alanine | cytosol | 6.3.1.2 | CJE12_RS06415 | -
UDCPDPS: Undecaprenyl diphosphate synthase | Farnesyl diphosphate + 8 Isopentenyl diphosphate -> 8 Diphosphate + Undecaprenyl diphosphate | cytosol | 2.5.1.31 | CJE12_RS04745 | -
URFGTT | 2-Octaprenyl-6-methoxy-1,4-benzoquinone + S-Adenosyl-L-methionine -> 2-Octaprenyl-3-methyl-6-methoxy-1,4-benzoquinone + S-Adenosyl-L-homocysteine + H+ | cytosol | 2.1.1.- | 889218.3.234_13.peg | -

Genes: CJE12_RS05335, WP_002860439.1, WP_002867005.1, CJE12_RS06610, WP_002877716.1, WP_002877927.1, CJE12_RS01270, WP_002877369.1, CJE12_RS03655, 889218.3.696_5_4.peg, CJE12_RS06415, WP_002860289.1, CJE12_RS06990, CJE12_RS07130, CJE12_RS02885, 889218.3.1027_3.peg, 889218.3.921_3.peg, CJE12_RS01470, WP_002866612.1, CJE12_RS02225, WP_002866070.1, WP_002867006.1, CJE12_RS06605, CJE12_RS02145, CJE12_RS05815, WP_002866834.1, CJE12_RS07405, CJE12_RS04745, 889218.3.234_13.peg